KBase model GCF_000242895.2: Pentose phosphate pathway
Organism: Bacillus sp. 1NLA3E
16 reactions and 51 genes.
The model file names no subsystems; reactions are grouped by the subsystem or pathway that their identifiers have in BiGG, VMH, KEGG or MetaCyc, so a group may be only a fragment of its pathway.

1. ATP:D-ribose 5-phosphotransferase, EC 2.7.1.15
   ATP + D-Ribose <=> ADP + H+ + ribose-5-phosphate  (cytosol)
   Genes: B1NLA3E_RS03505 and B1NLA3E_RS02795

2. D-ribose-5-phosphate aldose-ketose-isomerase, EC 5.3.1.6
   ribose-5-phosphate <=> D-Ribulose5-phosphate  (cytosol)
   Genes: B1NLA3E_RS02610 and B1NLA3E_RS02305 and B1NLA3E_RS15440 and B1NLA3E_RS15660 and B1NLA3E_RS06400 and B1NLA3E_RS01955 and B1NLA3E_RS16470 and B1NLA3E_RS18490 and B1NLA3E_RS07865 and B1NLA3E_RS22550 and B1NLA3E_RS06960 and B1NLA3E_RS19190 and B1NLA3E_RS03540 and B1NLA3E_RS10935 and B1NLA3E_RS11435 and B1NLA3E_RS04585 and B1NLA3E_RS06050 and B1NLA3E_RS22310 and B1NLA3E_RS19840 and B1NLA3E_RS08665 and B1NLA3E_RS03275 and B1NLA3E_RS19375

3. D-Ribulose-5-phosphate 3-epimerase, EC 5.1.3.1
   D-Ribulose5-phosphate <=> D-Xylulose5-phosphate  (cytosol)
   Genes: B1NLA3E_RS19180 and B1NLA3E_RS06770

4. Sedoheptulose-7-phosphate:D-glyceraldehyde-3-phosphate glycolaldehyde transferase, EC 2.2.1.1
   Glyceraldehyde3-phosphate + Sedoheptulose7-phosphate <=> ribose-5-phosphate + D-Xylulose5-phosphate  (cytosol)
   Genes: (B1NLA3E_RS19170 and B1NLA3E_RS07380 and B1NLA3E_RS01685) or (B1NLA3E_RS07715 and B1NLA3E_RS01660 and B1NLA3E_RS21795) or (B1NLA3E_RS01655 and B1NLA3E_RS21800 and B1NLA3E_RS07710)

5. ATP:D-ribose-5-phosphate diphosphotransferase, EC 2.7.6.1
   ATP + ribose-5-phosphate <=> AMP + H+ + PRPP  (cytosol)
   Genes: B1NLA3E_RS10165 and B1NLA3E_RS00295

6. D-Ribose 1,5-phosphomutase, EC 5.4.2.2, 5.4.2.7
   Ribose 1-phosphate <=> ribose-5-phosphate  (cytosol)
   Genes: B1NLA3E_RS15765

7. ATP:2-dehydro-3-deoxy-D-gluconate 6-phosphotransferase, EC 2.7.1.178, 2.7.1.45
   ATP + 2-keto-3-deoxygluconate <=> ADP + H+ + 2-Keto-3-deoxy-6-phosphogluconate  (cytosol)
   Genes: B1NLA3E_RS21785

8. 2-dehydro-3-deoxy-D-gluconate-6-phosphate D-glyceraldehyde-3-phosphate-lyase, EC 4.1.2.-, 4.1.2.14
   2-Keto-3-deoxy-6-phosphogluconate <=> Pyruvate + Glyceraldehyde3-phosphate  (cytosol)
   Genes: B1NLA3E_RS21780 and B1NLA3E_RS21195

9. sedoheptulose-7-phosphate:D-glyceraldehyde-3-phosphate glyceronetransferase, EC 2.2.1.2
   Glyceraldehyde3-phosphate + Sedoheptulose7-phosphate <=> D-fructose-6-phosphate + D-Erythrose4-phosphate  (cytosol)
   Genes: B1NLA3E_RS22405 and B1NLA3E_RS10180 and B1NLA3E_RS19185

10. 2-deoxy-D-ribose-5-phosphate acetaldehyde-lyase (D-glyceraldehyde-3-phosphate-forming), EC 4.1.2.4
   deoxyribose-5-phosphate <=> Acetaldehyde + Glyceraldehyde3-phosphate  (cytosol)
   Genes: B1NLA3E_RS16765 and B1NLA3E_RS02780

11. 2-Deoxy-D-ribose 1-phosphate 1,5-phosphomutase, EC 5.4.2.7
   deoxyribose-1-phosphate <=> deoxyribose-5-phosphate  (cytosol)
   Genes: B1NLA3E_RS15765

12. Deoxyribokinase, EC 2.7.1.15
   ADP + H+ + deoxyribose-5-phosphate <=> ATP + Thyminose  (cytosol)
   Genes: B1NLA3E_RS03505 and B1NLA3E_RS02795

13. ATP:D-Gluconate 6-phosphotransferase, EC 2.7.1.12
   ATP + GLCN <=> ADP + H+ + 6-Phospho-D-gluconate  (cytosol)
   Genes: B1NLA3E_RS03345

14. 6-Phospho-D-gluconate:NADP+ 2-oxidoreductase (decarboxylating), EC 1.1.1.351, 1.1.1.44
   NADP + 6-Phospho-D-gluconate => NADPH + CO2 + D-Ribulose5-phosphate  (cytosol)
   Genes: B1NLA3E_RS15910 and B1NLA3E_RS03335

15. beta-D-Glucose-6-phosphate:NADP+ 1-oxoreductase, EC 1.1.1.49
   NADP + beta-D-Glucose 6-phosphate <=> NADPH + H+ + 6-phospho-D-glucono-1-5-lactone  (cytosol)
   Genes: B1NLA3E_RS15905

16. 6-Phospho-D-glucono-1,5-lactone lactonohydrolase, EC 3.1.1.31
   H2O + 6-phospho-D-glucono-1-5-lactone => H+ + 6-Phospho-D-gluconate  (cytosol)
   Genes: B1NLA3E_RS19750